A KEGG organism pathway
Organism: Streptococcus gallolyticus subsp. gallolyticus ATCC 43143 (Prokaryotes > Bacteria > Bacilli > Streptococcus)
The steps and any description are KEGG's general ones. This genome's genes are matched to them by orthology.

## Reaction sequence 1
1. Pyruvate + Thiamin diphosphate => 2-(alpha-Hydroxyethyl)thiamine diphosphate. Pyruvate + Thiamin diphosphate <=> 2-(alpha-Hydroxyethyl)thiamine diphosphate + CO2 (R00014, EC 1.2.4.1). Catalysed by pyruvate dehydrogenase E1 component subunit alpha: pdhA (SGGB_0852); pyruvate dehydrogenase E1 component subunit beta: pdhB (SGGB_0853).
2. 2-(alpha-Hydroxyethyl)thiamine diphosphate + Enzyme N6-(lipoyl)lysine <=> [Dihydrolipoyllysine-residue acetyltransferase] S-acetyldihydrolipoyllysine + Thiamin diphosphate (R03270, EC 1.2.4.1). Catalysed by pyruvate dehydrogenase E1 component subunit alpha: pdhA; pyruvate dehydrogenase E1 component subunit beta: pdhB.
3. [Dihydrolipoyllysine-residue acetyltransferase] S-acetyldihydrolipoyllysine => Acetyl-CoA + Enzyme N6-(dihydrolipoyl)lysine. Acetyl-CoA + Enzyme N6-(dihydrolipoyl)lysine <=> CoA + [Dihydrolipoyllysine-residue acetyltransferase] S-acetyldihydrolipoyllysine (R02569, EC 2.3.1.12). Catalysed by pyruvate dehydrogenase E2 component (dihydrolipoyllysine-residue acetyltransferase): pdhC (SGGB_0854).
* Alternative to steps 1-3: Pyruvate => Acetyl-CoA. Pyruvate + CoA + NAD+ <=> Acetyl-CoA + CO2 + NADH + H+ (R00209, EC 1.2.1.104). Catalysed by pyruvate dehydrogenase E1 component subunit alpha: pdhA; pyruvate dehydrogenase E1 component subunit beta: pdhB; dihydrolipoyl dehydrogenase: pdhD (SGGB_0855); pyruvate dehydrogenase E2 component (dihydrolipoyllysine-residue acetyltransferase): pdhC.
4. Enzyme N6-(dihydrolipoyl)lysine <=> Enzyme N6-(lipoyl)lysine. Enzyme N6-(dihydrolipoyl)lysine + NAD+ <=> Enzyme N6-(lipoyl)lysine + NADH + H+ (R07618, EC 1.8.1.4). Catalysed by dihydrolipoyl dehydrogenase: pdhD.

## Further reactions
* Dihydrolipoylprotein <=> Lipoylprotein. Dihydrolipoylprotein + NAD+ <=> Lipoylprotein + NADH + H+ (R03815, EC 1.8.1.4). Catalysed by dihydrolipoyl dehydrogenase: pdhD.
* (R)-Lipoate => Lipoyl-AMP. ATP + (R)-Lipoate <=> Diphosphate + Lipoyl-AMP (R07770, EC 6.3.1.20). Catalysed by lipoate---protein ligase: lplA (SGGB_0862).
* Octanoic acid => [Lipoyl-carrier protein E2]-N6-octanoyl-L-lysine. ATP + Octanoic acid + Lipoyl-carrier protein E2 <=> [Lipoyl-carrier protein E2]-N6-octanoyl-L-lysine + AMP + Diphosphate (R12429, EC 6.3.1.20). Catalysed by lipoate---protein ligase: lplA.
* (R)-Lipoate => Lipoylprotein. ATP + (R)-Lipoate + Glycine cleavage system H <=> Lipoylprotein + AMP + Diphosphate (R12433, EC 6.3.1.20). Catalysed by lipoate---protein ligase: lplA.
* Dihydrolipoate => Dihydrolipoyl-AMP. ATP + Dihydrolipoate <=> Dihydrolipoyl-AMP + Diphosphate (R12434). Catalysed by lipoate---protein ligase: lplA.
* (R)-Lipoate => Enzyme N6-(lipoyl)lysine. ATP + (R)-Lipoate + Lipoyl-carrier protein E2 <=> Enzyme N6-(lipoyl)lysine + AMP + Diphosphate (R12449, EC 6.3.1.20). Catalysed by lipoate---protein ligase: lplA.

## Compounds on the reference map, across all species
CO2; Ammonia; Pyruvate; Acetyl-CoA; 2-Oxoglutarate; Glycine; Thiamin diphosphate; Succinyl-CoA; Tetrahydrofolate; 3-Methyl-2-oxobutanoic acid; 5,10-Methylenetetrahydrofolate; 4-Methyl-2-oxopentanoate; 2-Oxoadipate; Glutaryl-CoA; 2-Methylpropanoyl-CoA; (S)-3-Methyl-2-oxopentanoic acid; [Protein]-S8-aminomethyldihydrolipoyllysine; Octanoyl-CoA; Lipoylprotein; Dihydrolipoate; 3-Methylbutanoyl-CoA; Dihydrolipoylprotein; 2-(alpha-Hydroxyethyl)thiamine diphosphate; 3-Carboxy-1-hydroxypropyl-ThPP; Octanoyl-[acp]; [Dihydrolipoyllysine-residue succinyltransferase] S-glutaryldihydrolipoyllysine; Octanoic acid; Enzyme N6-(lipoyl)lysine; Enzyme N6-(dihydrolipoyl)lysine; 3-Methyl-1-hydroxybutyl-ThPP; [Dihydrolipoyllysine-residue (2-methylpropanoyl)transferase] S-(3-methylbutanoyl)dihydrolipoyllysine; 2-Methyl-1-hydroxypropyl-ThPP; [Dihydrolipoyllysine-residue (2-methylpropanoyl)transferase] S-(2-methylpropanoyl)dihydrolipoyllysine; 2-Methyl-1-hydroxybutyl-ThPP; [Dihydrolipoyllysine-residue (2-methylpropanoyl)transferase] S-(2-methylbutanoyl)dihydrolipoyllysine; (S)-2-Methylbutanoyl-CoA; Lipoyl-AMP; (R)-Lipoate; [Dihydrolipoyllysine-residue succinyltransferase] S-succinyldihydrolipoyllysine; [Dihydrolipoyllysine-residue acetyltransferase] S-acetyldihydrolipoyllysine; [Glycine cleavage system H]-N6-octanoyl-L-lysine; [Lipoyl-carrier protein E2]-N6-octanoyl-L-lysine; Dihydrolipoyl-AMP; 4-Carboxy-1-hydroxybutyryl-ThPP

Name of this pathway: Lipoic acid metabolism - Streptococcus gallolyticus subsp. gallolyticus ATCC 43143
KEGG pathway sgt00785
Class: Metabolism > Metabolism of cofactors and vitamins

## Modules complete in this genome
* Pyruvate oxidation, pyruvate => acetyl-CoA (M00307)

## Related pathways
* Citrate cycle (TCA cycle); Fatty acid biosynthesis; Glycine, serine and threonine metabolism; Valine, leucine and isoleucine degradation; Lysine degradation; Pyruvate metabolism
